Pyrimidine metabolism in Metamycoplasma hominis
Subsystem of 2098.79 (emmamglass/Bacterial_Pathogens_GENRE_Database), a genome-scale metabolic model of Metamycoplasma hominis. It holds 33 reactions and 28 genes.
The model file names no subsystems; reactions are grouped by the subsystem or pathway that their identifiers have in BiGG, VMH, KEGG or MetaCyc, so a group may be only a fragment of its pathway.
Identifiers like uue:UUR10_0061 are KEGG genes, often of other species, which seem to stand in for this genome's matching genes.

reaction | equation | compartment | EC | gene rule | PMID
rxn29952_c: 5'-Nucleotidase (Dcmp) | dCMP + H2O -> Deoxycytidine + Phosphate | cytosol | 3.1.3.-, 3.1.3.5 | uue:UUR10_0061 | -
rxn01800_c: Deoxycytidine aminohydrolase | H2O + H+ + Deoxycytidine <-> NH3 + Deoxyuridine | cytosol | 3.5.4.14, 3.5.4.5 | mhom:MLBD4_01520 | -
rxn01518_c: ATP:deoxyuridine 5'-phosphotransferase | ATP + Deoxyuridine <-> ADP + H+ + dUMP | cytosol | 2.7.1.21 | mho:MHO_0550 | -
rxn29956_c: 5'-Nucleotidase (Dump) | dUMP + H2O -> Deoxyuridine + Phosphate | cytosol | 3.1.3.5 | uue:UUR10_0061 | -
rxn01799_c: deoxyuridine:orthophosphate 2-deoxy-D-ribosyltransferase | Phosphate + Deoxyuridine <-> Uracil + deoxyribose-1-phosphate | cytosol | 2.4.2.1, 2.4.2.23, 2.4.2.3 | mho:MHO_3350 or mho:MHO_3340 | -
rxn29942_c: UMP diphosphorylase | Uracil + PRPP -> PPi + H+ + UMP | cytosol | 2.4.2.9 | mhom:MLBD4_01965 | -
rxn31059_c: Rxnqt-4150 | UMP + H2O -> Uridine + Phosphate | cytosol | 3.1.3.5 | uue:UUR10_0061 | -
rxn33463_c: Cytidine Deaminase | H2O + H+ + Cytidine <-> NH3 + Uridine | cytosol | 3.5.4.5 | mhom:MLBD4_01520 | -
rxn01366_c: Uridine:Phosphate Alpha-D-Ribosyltransferase | Phosphate + Uridine <-> Uracil + Ribose 1-phosphate | cytosol | 2.4.2.2, 2.4.2.3 | mho:MHO_3340 | -
rxn01648_c: Cytidine:orthophosphate alpha-D-ribosyltransferase | Cytosine + Ribose 1-phosphate -> Phosphate + Cytidine | cytosol | 2.4.2.2 | mho:MHO_3340 | -
rxn32095_c: Ump Kinase | ATP + H+ + UMP <-> UDP + ADP | cytosol | 2.7.4.14, 2.7.4.22, 2.7.4.4 | mho:MHO_4600 or mhom:MLBD4_00945 | -
rxn01146_c: Thymidine:Phosphate Deoxy-Alpha-D-Ribosyltransferase | Phosphate + Thymidine <-> Thymine + deoxyribose-1-phosphate | cytosol | 2.4.2.2, 2.4.2.4 | mho:MHO_3340 | -
rxn30447_c: ATP:dUMP phosphotransferase | ATP + H+ + dUMP <-> dUDP + ADP | cytosol | 2.7.4.4, 2.7.4.9 | mho:MHO_0980 | -
rxn31917_c: Dcmp Aminohydrolase | H2O + H+ + dCMP <-> NH3 + dUMP | cytosol | 3.5.4.12 | mhom:MLBD4_00830 | -
rxn19341_c: 2',3'-Cyclic UMP 3'-nucleotidohydrolase | 2',3'-Cyclic UMP + H2O <-> 3'-UMP + H+ | cytosol | 3.1.4.16 | uue:UUR10_0061 | -
rxn17767_c: 3'-nucleotidase (3'-UMP) | H2O + 3'-UMP -> Phosphate + Uridine | cytosol | 3.1.3.6 | uue:UUR10_0061 | -
rxn32982_c: Cytidine-5'-Monophosphate Phosphohydrolase | CMP + H2O -> Cytidine + Phosphate | cytosol | 3.1.3.5, 3.1.3.91 | uue:UUR10_0061 | -
rxn19340_c: 2',3'-Cyclic CMP 3'-nucleotidohydrolase | 2',3'-Cyclic CMP + H2O <-> 3'-CMP + H+ | cytosol | 3.1.4.16 | uue:UUR10_0061 | -
rxn17766_c: 3'-nucleotidase (3'-cMP) | H2O + 3'-CMP -> Phosphate + Cytidine | cytosol | 3.1.3.6 | uue:UUR10_0061 | -
rxn00714_c: P1,P4-Bis(5'-Uridyl)-Tetraphosphate Uridylohydrolase | UppppU + H2O -> UTP + H+ + UMP | cytosol | 3.6.1.17 | mho:MHO_0930 | -
rxn38060_c: CARBPSYN-RXN | L-Glutamine + H2CO3 + H2O + 2 ATP -> 2 ADP + L-Glutamate + Carbamoylphosphate + Phosphate + 2 H+ | cytosol | 6.3.5.5 | haxi:HAALTHF_04080n | -
rxn05848_c: UTP:RNA uridylyltransferase | PPi -> UTP | cytosol | 2.7.7.48, 2.7.7.52, 2.7.7.6 | mho:MHO_2730 or mhom:MLBD4_01580 or mhom:MLBD4_01575 | -
rxn05847_c: Ctp:Rna Cytidylyltransferase (Dna-Directed) | PPi -> CTP | cytosol | 2.7.7.48, 2.7.7.6 | mho:MHO_2730 or mhom:MLBD4_01580 or mhom:MLBD4_01575 | -
rxn05818_c: Deoxycytidine Triphosphate:Dna Deoxynucleotidyltransferase (Dna-Directed) | PPi -> dCTP | cytosol | 2.7.7.7 | mho:MHO_0990 or mho:MHO_0050 or tro:trd_0207 or gmo:NCTC11323_00937 or mhom:MLBD4_02435 or mchc:CK556_03805 or mhom:MLBD4_02760 or mho:MHO_2040 or mhom:MLBD4_00510 or mhom:MLBD4_02430 | -
rxn05819_c: Deoxythymidine Triphosphate:Dna Deoxynucleotidyltransferase (Dna-Directed) | PPi -> TTP | cytosol | 2.7.7.7 | mho:MHO_0990 or mho:MHO_0050 or tro:trd_0207 or gmo:NCTC11323_00937 or mhom:MLBD4_02435 or mchc:CK556_03805 or mhom:MLBD4_02760 or mho:MHO_2040 or mhom:MLBD4_00510 or mhom:MLBD4_02430 | -
rxn32758_c: Thioredoxin Reductase (Nadph) | trdox + NADPH + H+ <-> trdrd + NADP | cytosol | 1.6.4.5, 1.8.1.9 | mche:BB28_13670 or mhom:MLBD4_02015 | -
rxn05843_c: Polyribonucleotide:Phosphate Uridylyltransferase | Phosphate -> UDP | cytosol | 2.7.7.8 | smf:Smon_0398 | -
rxn05845_c: Polyribonucleotide:Phosphate Cytidylyltransferase | Phosphate -> CDP | cytosol | 2.7.7.8 | smf:Smon_0398 | -
rxn27766_c: Cytidylate Kinase | ATP + CMP + H+ <-> ADP + CDP | cytosol | 2.7.4.14, 2.7.4.25 | mhom:MLBD4_00945 | -
rxn28376_c: Cytidylate Kinase | ATP + H+ + dCMP <-> dCDP + ADP | cytosol | 2.7.4.14, 2.7.4.25 | mhom:MLBD4_00945 | -
rxn29955_c: 5'-nucleotidase (dTMP) | dTMP + H2O -> Thymidine + Phosphate | cytosol | 3.1.3.35, 3.1.3.5 | uue:UUR10_0061 | -
rxn01143_c: ATP:thymidine 5'-phosphotransferase | Thymidine + ATP <-> dTMP + ADP + H+ | cytosol | 2.7.1.21 | mho:MHO_0550 | -
rxn33672_c: Thymidylate Kinase | ATP + H+ + dTMP <-> dTDP + ADP | cytosol | 2.7.4.12, 2.7.4.13, 2.7.4.9 | mho:MHO_0980 | -